A KEGG organism pathway
Organism: Bacillus anthracis Ames Ancestor (Prokaryotes > Bacteria > Bacilli > Bacillus)
Derived from the reference map by orthology, which does not show that the pathway is active here.

[Interactions and regulation (reference wiring, genes placed by orthology)]
- ptsI activates ptsH1 by phosphorylation.
- ptsH1 activates GBAA_5563 [crr], GBAA_0501 [nagE], scrA/GBAA_0823 [scrA], the complex of treB + GBAA_5563 [crr], the complex of celB1 group (celB1, celB2, celB3, GBAA_2463 [celB]) + celA1 group (celA1, celA2, celA3, GBAA_2462 [celA]) + celC1/celC2/celC3 and ptsG by phosphorylation.
- GBAA_5563 [crr] is linked to D-Glucose 6-phosphate (relation type not given).
- ptsG is linked to D-Glucose 6-phosphate (relation type not given).
- GBAA_0501 [nagE] is linked to N-Acetyl-D-glucosamine 6-phosphate (relation type not given).
- GBAA_5563 [crr] is linked to Maltose 6'-phosphate/D-Glucose 6-phosphate (relation type not given).
- scrA/GBAA_0823 [scrA] is linked to Sucrose 6-phosphate (relation type not given).
- GBAA_5563 [crr] is linked to Arbutin 6-phosphate/Salicin 6-phosphate/6-Phospho-beta-D-glucosyl-(1,4)-D-glucose (relation type not given).
- GBAA_5563 [crr] is linked to N-Acetylmuramic acid 6-phosphate (relation type not given).
- The complex of treB + GBAA_5563 [crr] is linked to alpha,alpha'-Trehalose 6-phosphate (relation type not given).
- The complex of celB1 group + celA1 group + celC1/celC2/celC3 is linked to N,N'-Diacetylchitobiose 6'-phosphate/6-Phospho-beta-D-glucosyl-(1,4)-D-glucose (relation type not given).
- ptsH1 activates GBAA_3846 [fruA] by phosphorylation.
- D-Glucose is linked to GBAA_5563 [crr] (relation type not given).
- fruB is linked to beta-D-Fructose 1,6-bisphosphate (relation type not given).
- N-Acetyl-D-glucosamine is linked to GBAA_0501 [nagE] (relation type not given).
- Maltose/D-Glucose is linked to GBAA_5563 [crr] (relation type not given).
- D-Glucose/D-Glucoside is linked to ptsG (relation type not given).
- Sucrose is linked to scrA/GBAA_0823 [scrA] (relation type not given).
- Arbutin/Salicin/Cellobiose is linked to GBAA_5563 [crr] (relation type not given).
- alpha,alpha-Trehalose is linked to the complex of treB + GBAA_5563 [crr] (relation type not given).
- N-Acetylmuramate is linked to GBAA_5563 [crr] (relation type not given).
- Cellobiose/Chitobiose is linked to the complex of celB1 group + celA1 group + celC1/celC2/celC3 (relation type not given).

[Genes]
- ptsI (GBAA_4267): phosphoenolpyruvate-protein phosphotransferase [K08483; EC 2.7.3.9]
- ptsH1 (GBAA_4268): phosphocarrier protein HPr [K02784]
- ptsG (GBAA_4269): PTS system, glucose-specific IIABC component [K20118; EC 2.7.1.199]
- GBAA_5563: putative PTS system, glucose-specific IIA component [K02777; EC 2.7.1.-]
- GBAA_0501: putative PTS system, N-acetylglucosamine-specific IIBC component [K02804; EC 2.7.1.193]
- GBAA_0372: PTS system, IIBC component [K20108; EC 2.7.1.208]
- scrA (GBAA_0754): PTS system, sucrose-specific IIBC component [K02810; EC 2.7.1.211]
- GBAA_0823: PTS system, sucrose-specific IIBC component [K02810; EC 2.7.1.211]
- treB (GBAA_0631): PTS system, trehalose-specific IIBC component [K02819; EC 2.7.1.201]
- celC1 (GBAA_0791): PTS system, cellobiose-specific IIA component [K02759; EC 2.7.1.196, 2.7.1.205]
- celC2 (GBAA_5442): PTS system, cellobiose-specific IIA component [K02759; EC 2.7.1.196, 2.7.1.205]
- celC3 (GBAA_5447): PTS system, cellobiose-specific IIA component [K02759; EC 2.7.1.196, 2.7.1.205]
- GBAA_2462: putative PTS system, cellobiose-specific IIB component [K02760; EC 2.7.1.196, 2.7.1.205]
- celA1 (GBAA_0792): PTS system, cellobiose-specific IIB component [K02760; EC 2.7.1.196, 2.7.1.205]
- celA2 (GBAA_5444): PTS system, cellobiose-specific IIB component [K02760; EC 2.7.1.196, 2.7.1.205]
- celA3 (GBAA_5449): PTS system, cellobiose-specific IIB component [K02760; EC 2.7.1.196, 2.7.1.205]
- GBAA_2463: putative PTS system, cellobiose-specific IIC component [K02761]
- celB1 (GBAA_0793): PTS system, cellobiose-specific IIC component [K02761]
- celB2 (GBAA_5443): PTS system, cellobiose-specific IIC component [K02761]
- celB3 (GBAA_5448): PTS system, cellobiose-specific IIC component [K02761]
- GBAA_3846: PTS system, fructose-specific IIABC component [K02770; EC 2.7.1.202]
- fruB (GBAA_3847): 1-phosphofructokinase [K00882; EC 2.7.1.56]

The pathway described above: Phosphotransferase system (PTS) - Bacillus anthracis Ames Ancestor
KEGG pathway bar02060
Class: Environmental Information Processing > Membrane transport
